AGORA 1.03 Campylobacter jejuni jejuni ICDCCJ07004: Glycerophospholipid metabolism (part 1 of 2)
Organism: Campylobacter jejuni jejuni ICDCCJ07004
168 reactions and 12 genes.

1. S-adenosylhomocysteine nucleosidase, EC 3.2.2.9
   S-Adenosyl-L-homocysteine + H2O -> Adenine + S-Ribosyl-L-homocysteine  (cytosol)

2. 14-methyl-hexa-decanoyl-ACP[acyl-carrier-protein] transferase
   14-methyl-hexa-decanoyl-ACP + CoA <-> acyl carrier protein + fa12coa,Anteiso-C17:0 CoA Anteisoheptadecanoyl-CoA  (cytosol)
   Genes: 6666666.58937.peg.172

3. 2-methylbutanoyl-CoA[acyl-carrier-protein] transferase
   2-methylbutanoyl-CoA(4-) + acyl carrier protein <-> 2-methylbutanoyl-ACP,2-methylbutyryl-ACP + CoA  (cytosol)
   Genes: 6666666.58937.peg.172

4. 12-methyl-tetra-decanoyl-ACP[acyl-carrier-protein] transferase
   12-methyl-tetra-decanoyl-ACP + CoA <-> acyl carrier protein + fa4coa,Anteiso-C15:0 CoA Anteisopentadecanoyl-CoA  (cytosol)
   Genes: 6666666.58937.peg.172

5. 2-methylpropionyl-CoA[acyl-carrier-protein] transferase
   acyl carrier protein + isobutyryl-CoA(4-) <-> 2-methylpropionyl-ACP,isobutyryl-ACP + CoA  (cytosol)
   Genes: 6666666.58937.peg.172

6. 14-methyl-pentadecanoyl-ACP[acyl-carrier-protein] transferase
   14-methyl-pentadecanoyl-ACP + CoA <-> acyl carrier protein + fa6coa,Iso-C16:0 CoA Isohexadecanoyl-CoA  (cytosol)
   Genes: 6666666.58937.peg.172

7. 15-methyl-hexa-decanoyl-ACP[acyl-carrier-protein] transferase
   15-methyl-hexa-decanoyl-ACP + CoA <-> acyl carrier protein + fa11coa, Iso-C17:0 CoA Isoheptadecanoyl-CoA  (cytosol)
   Genes: 6666666.58937.peg.172

8. 13-methyl-tetra-decanoyl-ACP[acyl-carrier-protein] transferase
   13-methyl-tetra-decanoyl-ACP + CoA <-> acyl carrier protein + fa3coa,Iso-C15:0 CoA Isopentadecanoyl-CoA  (cytosol)
   Genes: 6666666.58937.peg.172

9. 12-methyl-tridecanoyl-ACP[acyl-carrier-protein] transferase
   12-methyl-tridecanoyl-ACP + CoA <-> acyl carrier protein + fa1coa,Iso-C14:0 CoA Isotetradecanoyl-CoA  (cytosol)
   Genes: 6666666.58937.peg.172

10. 3-methylbutanoyl-CoA[acyl-carrier-protein] transferase
   acyl carrier protein + Isovaleryl-CoA <-> 3-methylbutanoyl-ACP,isovaleryl-ACP + CoA  (cytosol)
   Genes: 6666666.58937.peg.172

11. hexadecanoyl-ACP[acyl-carrier-protein] transferase
   CoA + Palmitoyl-ACP (n-C16:0ACP) <-> acyl carrier protein + Palmitoyl-CoA (n-C16:0CoA)  (cytosol)
   Genes: 6666666.58937.peg.172

12. stearyl-ACP[acyl-carrier-protein] transferase
   CoA + Octadecanoyl-ACP (n-C18:0ACP) <-> acyl carrier protein + Stearoyl-CoA (n-C18:0CoA)  (cytosol)
   Genes: 6666666.58937.peg.172

13. tetradecanoyl-ACP[acyl-carrier-protein] transferase
   CoA + Myristoyl-ACP (n-C14:0ACP) <-> acyl carrier protein + Tetradecanoyl-CoA (n-C14:0CoA)  (cytosol)
   Genes: 6666666.58937.peg.172

14. myristoyl-1-acylglycerol-3-phosphate O-acyltransferase
   1-tetradecanoyl-sn-glycerol 3-phosphate + Tetradecanoyl-CoA (n-C14:0CoA) -> CoA + 1,2-ditetradecanoyl-sn-glycerol 3-phosphate  (cytosol)
   Genes: 6666666.58937.peg.562

15. CDP-diacylglycerol synthetase (n-C14:0), EC 2.7.7.41
   CTP + H+ + 1,2-ditetradecanoyl-sn-glycerol 3-phosphate -> CDP-1,2-ditetradecanoylglycerol + Diphosphate  (cytosol)
   Genes: 6666666.58937.peg.1501

16. Phosphatidylglycerol synthase (n-C14:0)
   CDP-1,2-ditetradecanoylglycerol + Glycerol 3-phosphate -> CMP + H+ + Phosphatidylglycerophosphate (ditetradecanoyl, n-C14:0)  (cytosol)
   Genes: 6666666.58937.peg.1212

17. phosphatidylglycerol phosphate phosphatase (n-C14:0)
   H2O + Phosphatidylglycerophosphate (ditetradecanoyl, n-C14:0) -> Phosphatidylglycerol (ditetradecanoyl, n-C14:0) + phosphate  (cytosol)
   Genes: 6666666.58937.peg.1785

18. Phospholipase A1 (phosphatidylglycerol, n-C14:0)
   H2O + Phosphatidylglycerol (ditetradecanoyl, n-C14:0) -> 2-Acyl-sn-glycero-3-phosphoglycerol (n-C14:0) + H+ + tetradecanoate (n-C14:0)  (cytosol)
   Genes: 6666666.58937.peg.1505

19. Phospholipase A2 (phosphatidylglycerol, n-C14:0)
   H2O + Phosphatidylglycerol (ditetradecanoyl, n-C14:0) -> 1-Acyl-sn-glycero-3-phosphoglycerol (n-C14:0) + H+ + tetradecanoate (n-C14:0)  (cytosol)
   Genes: 6666666.58937.peg.1505

20. Phosphatidylserine syntase (n-C14:0)
   CDP-1,2-ditetradecanoylglycerol + L-serine -> CMP + H+ + phosphatidylserine (ditetradecanoyl, n-C14:0)  (cytosol)
   Genes: 6666666.58937.peg.1265

21. Phosphatidylserine decarboxylase (n-C14:0)
   H+ + phosphatidylserine (ditetradecanoyl, n-C14:0) -> CO2 + phosphatidylethanolamine (ditetradecanoyl, n-C14:0)  (cytosol)
   Genes: 6666666.58937.peg.969

22. Phospholipase A1 (phosphatidylethanolamine, n-C14:0)
   H2O + phosphatidylethanolamine (ditetradecanoyl, n-C14:0) -> 2-Acyl-sn-glycero-3-phosphoethanolamine (n-C14:0) + H+ + tetradecanoate (n-C14:0)  (cytosol)
   Genes: 6666666.58937.peg.1505

23. Phospholipase A2 (phosphatidylethanolamine, n-C14:0)
   H2O + phosphatidylethanolamine (ditetradecanoyl, n-C14:0) -> 1-Acyl-sn-glycero-3-phosphoethanolamine (n-C14:0) + H+ + tetradecanoate (n-C14:0)  (cytosol)
   Genes: 6666666.58937.peg.1505

24. Phospholipase A1 (phosphatidate, n-C14:0)
   H2O + 1,2-ditetradecanoyl-sn-glycerol 3-phosphate -> 2-tetradecanoyl-sn-glycerol 3-phosphate + tetradecanoate (n-C14:0)  (cytosol)
   Genes: 6666666.58937.peg.1505

25. Phospholipase A2 (phosphatidate, n-C14:0)
   H2O + 1,2-ditetradecanoyl-sn-glycerol 3-phosphate -> 1-tetradecanoyl-sn-glycerol 3-phosphate + H+ + tetradecanoate (n-C14:0)  (cytosol)
   Genes: 6666666.58937.peg.1505

26. 1-tetradecanoyl-sn-glycerol 3-phosphate O-acyltransferase (n-C14:0), EC 2.3.1.51
   1-tetradecanoyl-sn-glycerol 3-phosphate + Myristoyl-ACP (n-C14:0ACP) -> acyl carrier protein + 1,2-ditetradecanoyl-sn-glycerol 3-phosphate  (cytosol)
   Genes: 6666666.58937.peg.562

27. stearoyl-1-acylglycerol-3-phosphate O-acyltransferase
   1-octadecanoyl-sn-glycerol 3-phosphate + Stearoyl-CoA (n-C18:0CoA) -> CoA + 1,2-dioctadecanoyl-sn-glycerol 3-phosphate  (cytosol)
   Genes: 6666666.58937.peg.562

28. CDP-diacylglycerol synthetase (n-C18:0), EC 2.7.7.41
   CTP + H+ + 1,2-dioctadecanoyl-sn-glycerol 3-phosphate -> CDP-1,2-dioctadecanoylglycerol + Diphosphate  (cytosol)
   Genes: 6666666.58937.peg.1501

29. Phosphatidylglycerol synthase (n-C18:0), EC 2.7.8.5
   CDP-1,2-dioctadecanoylglycerol + Glycerol 3-phosphate -> CMP + H+ + Phosphatidylglycerophosphate (dioctadecanoyl, n-C18:0)  (cytosol)
   Genes: 6666666.58937.peg.1212

30. phosphatidylglycerol phosphate phosphatase (n-C18:0), EC 3.1.3.27
   H2O + Phosphatidylglycerophosphate (dioctadecanoyl, n-C18:0) -> Phosphatidylglycerol (dioctadecanoyl, n-C18:0) + phosphate  (cytosol)
   Genes: 6666666.58937.peg.1785

31. stearoyl-cardiolipin synthase
   2 Phosphatidylglycerol (dioctadecanoyl, n-C18:0) <-> cardiolipin (tetraoctadecanoyl, n-C18:0) + Glycerol  (cytosol)

32. anteisoheptadecanoyl-cardiolipin synthase
   2 Phosphatidylglycerol (14-methyl-hexadecanoyl, anteiso-C17) <-> cardiolipin (14-methyl-hexadecanoyl, anteiso-C17) + Glycerol  (cytosol)

33. isoheptadecanoyl-cardiolipin synthase
   2 Phosphatidylglycerol (15-methyl-hexadecanoyl, iso-C17) <-> cardiolipin (15-methyl-hexadecanoyl, iso-C17) + Glycerol  (cytosol)

34. Glycerol Kinase, EC 2.7.1.30
   ATP + Glycerol -> ADP + Glycerol 3-phosphate + H+  (cytosol)

35. glycerol-3-phosphate acyltransferase (C12:0), EC 2.3.1.15
   Dodecanoyl-ACP (n-C12:0ACP) + Glycerol 3-phosphate -> 1-acyl-sn-glycerol 3-phosphate(2-) + acyl carrier protein  (cytosol)
   Genes: 6666666.58937.peg.415 and 6666666.58937.peg.386

36. 1-tetradecanoyl-sn-glycerol 3-phosphate O-acyltransferase (n-C12:0), EC 2.3.1.51
   1-acyl-sn-glycerol 3-phosphate(2-) + Dodecanoyl-ACP (n-C12:0ACP) -> acyl carrier protein + 1,2-didodecanoyl-sn-glycerol 3-phosphate  (cytosol)
   Genes: 6666666.58937.peg.562

37. CDP-diacylglycerol synthetase (n-C12:0), EC 2.7.7.41
   CTP + H+ + 1,2-didodecanoyl-sn-glycerol 3-phosphate -> CDP-1,2-didodecanoylglycerol + Diphosphate  (cytosol)
   Genes: 6666666.58937.peg.1501

38. Phosphatidylglycerol synthase (n-C12:0), EC 2.7.8.5
   CDP-1,2-didodecanoylglycerol + Glycerol 3-phosphate -> CMP + H+ + Phosphatidylglycerophosphate (didodecanoyl, n-C12:0)  (cytosol)
   Genes: 6666666.58937.peg.1212

39. phosphatidylglycerol phosphate phosphatase (n-C14:0), EC 3.1.3.27
   H2O + Phosphatidylglycerophosphate (didodecanoyl, n-C12:0) -> Phosphatidylglycerol (didodecanoyl, n-C12:0) + phosphate  (cytosol)
   Genes: 6666666.58937.peg.1785

40. Phospholipase A1 (phosphatidylglycerol, n-C12:0)
   H2O + Phosphatidylglycerol (didodecanoyl, n-C12:0) -> 2-Acyl-sn-glycero-3-phosphoglycerol (n-C12:0) + laurate + H+  (cytosol)
   Genes: 6666666.58937.peg.1505

41. Phospholipase A2 (phosphatidylglycerol, n-C12:0)
   H2O + Phosphatidylglycerol (didodecanoyl, n-C12:0) -> 1-Acyl-sn-glycero-3-phosphoglycerol (n-C12:0) + laurate + H+  (cytosol)
   Genes: 6666666.58937.peg.1505

42. Phosphatidylserine syntase (n-C12:0), EC 2.7.8.8
   CDP-1,2-didodecanoylglycerol + L-serine -> CMP + H+ + phosphatidylserine (didodecanoyl, n-C12:0)  (cytosol)
   Genes: 6666666.58937.peg.1265

43. Phosphatidylserine decarboxylase (n-C12:0), EC 4.1.1.65
   H+ + phosphatidylserine (didodecanoyl, n-C12:0) -> CO2 + phosphatidylethanolamine (didodecanoyl, n-C12:0)  (cytosol)
   Genes: 6666666.58937.peg.969

44. Phospholipase A1 (phosphatidylethanolamine, n-C12:0)
   H2O + phosphatidylethanolamine (didodecanoyl, n-C12:0) -> 2-Acyl-sn-glycero-3-phosphoethanolamine (n-C12:0) + laurate + H+  (cytosol)
   Genes: 6666666.58937.peg.1505

45. Phospholipase A2 (phosphatidylethanolamine, n-C12:0)
   H2O + phosphatidylethanolamine (didodecanoyl, n-C12:0) -> 1-Acyl-sn-glycero-3-phosphoethanolamine (n-C12:0) + laurate + H+  (cytosol)
   Genes: 6666666.58937.peg.1505

46. Phospholipase A1 (phosphatidate, n-C12:0)
   H2O + 1,2-didodecanoyl-sn-glycerol 3-phosphate -> 2-dodecanoyl-sn-glycerol 3-phosphate + laurate  (cytosol)
   Genes: 6666666.58937.peg.1505

47. Phospholipase A2 (phosphatidate, n-C12:0)
   H2O + 1,2-didodecanoyl-sn-glycerol 3-phosphate -> 1-acyl-sn-glycerol 3-phosphate(2-) + laurate + H+  (cytosol)
   Genes: 6666666.58937.peg.1505

48. glycerol-3-phosphate acyltransferase (C14:0), EC 2.3.1.15
   Glycerol 3-phosphate + Myristoyl-ACP (n-C14:0ACP) -> 1-tetradecanoyl-sn-glycerol 3-phosphate + acyl carrier protein  (cytosol)
   Genes: 6666666.58937.peg.415 and 6666666.58937.peg.386

49. glycerol-3-phosphate acyltransferase (C14:1), EC 2.3.1.15
   Glycerol 3-phosphate + cis-tetradec-7-enoyl-[acyl-carrier protein] (n-C14:1) -> 1-tetradec-7-enoyl-sn-glycerol 3-phosphate + acyl carrier protein  (cytosol)
   Genes: 6666666.58937.peg.415 and 6666666.58937.peg.386

50. 1-tetradec-7-enoyl-sn-glycerol 3-phosphate O-acyltransferase (n-C14:1), EC 2.3.1.51
   1-tetradec-7-enoyl-sn-glycerol 3-phosphate + cis-tetradec-7-enoyl-[acyl-carrier protein] (n-C14:1) -> acyl carrier protein + 1,2-ditetradec-7-enoyl-sn-glycerol 3-phosphate  (cytosol)
   Genes: 6666666.58937.peg.562

51. CDP-diacylglycerol synthetase (n-C14:1), EC 2.7.7.41
   CTP + H+ + 1,2-ditetradec-7-enoyl-sn-glycerol 3-phosphate -> CDP-1,2-ditetradec-7-enoylglycerol + Diphosphate  (cytosol)
   Genes: 6666666.58937.peg.1501

52. Phosphatidylglycerol synthase (n-C14:1)
   CDP-1,2-ditetradec-7-enoylglycerol + Glycerol 3-phosphate -> CMP + H+ + Phosphatidylglycerophosphate (ditetradec-7-enoyl, n-C14:1)  (cytosol)
   Genes: 6666666.58937.peg.1212

53. phosphatidylglycerol phosphate phosphatase (n-C14:1)
   H2O + Phosphatidylglycerophosphate (ditetradec-7-enoyl, n-C14:1) -> Phosphatidylglycerol (ditetradec-7-enoyl, n-C14:1) + phosphate  (cytosol)
   Genes: 6666666.58937.peg.1785

54. Phospholipase A1 (phosphatidylglycerol, n-C14:1)
   H2O + Phosphatidylglycerol (ditetradec-7-enoyl, n-C14:1) -> 2-Acyl-sn-glycero-3-phosphoglycerol (n-C14:1) + H+ + tetradecenoate (n-C14:1)  (cytosol)
   Genes: 6666666.58937.peg.1505

55. Phospholipase A2 (phosphatidylglycerol, n-C14:1)
   H2O + Phosphatidylglycerol (ditetradec-7-enoyl, n-C14:1) -> 1-Acyl-sn-glycero-3-phosphoglycerol (n-C14:1) + H+ + tetradecenoate (n-C14:1)  (cytosol)
   Genes: 6666666.58937.peg.1505

56. Phosphatidylserine syntase (n-C14:1)
   CDP-1,2-ditetradec-7-enoylglycerol + L-serine -> CMP + H+ + phosphatidylserine (ditetradec-7-enoyl, n-C14:1)  (cytosol)
   Genes: 6666666.58937.peg.1265

57. Phosphatidylserine decarboxylase (n-C14:1)
   H+ + phosphatidylserine (ditetradec-7-enoyl, n-C14:1) -> CO2 + phosphatidylethanolamine (ditetradec-7-enoyl, n-C14:1)  (cytosol)
   Genes: 6666666.58937.peg.969

58. Phospholipase A1 (phosphatidylethanolamine, n-C14:1)
   H2O + phosphatidylethanolamine (ditetradec-7-enoyl, n-C14:1) -> 2-Acyl-sn-glycero-3-phosphoethanolamine (n-C14:1) + H+ + tetradecenoate (n-C14:1)  (cytosol)
   Genes: 6666666.58937.peg.1505

59. Phospholipase A2 (phosphatidylethanolamine, n-C14:1)
   H2O + phosphatidylethanolamine (ditetradec-7-enoyl, n-C14:1) -> 1-Acyl-sn-glycero-3-phosphoethanolamine (n-C14:1) + H+ + tetradecenoate (n-C14:1)  (cytosol)
   Genes: 6666666.58937.peg.1505

60. Phospholipase A1 (phosphatidate, n-C14:1)
   H2O + 1,2-ditetradec-7-enoyl-sn-glycerol 3-phosphate -> 2-tetradec-7-enoyl-sn-glycerol 3-phosphate + tetradecenoate (n-C14:1)  (cytosol)
   Genes: 6666666.58937.peg.1505

61. Phospholipase A2 (phosphatidate, n-C14:1)
   H2O + 1,2-ditetradec-7-enoyl-sn-glycerol 3-phosphate -> 1-tetradec-7-enoyl-sn-glycerol 3-phosphate + H+ + tetradecenoate (n-C14:1)  (cytosol)
   Genes: 6666666.58937.peg.1505

62. glycerol-3-phosphate acyltransferase (C16:0), EC 2.3.1.15
   Glycerol 3-phosphate + Palmitoyl-ACP (n-C16:0ACP) -> 1-hexadecanoyl-sn-glycerol 3-phosphate + acyl carrier protein  (cytosol)
   Genes: 6666666.58937.peg.415 and 6666666.58937.peg.386

63. palmitoyl-1-acylglycerol-3-phosphate O-acyltransferase
   1-hexadecanoyl-sn-glycerol 3-phosphate + Palmitoyl-CoA (n-C16:0CoA) -> CoA + 1,2-dihexadecanoyl-sn-glycerol 3-phosphate  (cytosol)
   Genes: 6666666.58937.peg.562

64. CDP-diacylglycerol synthetase (n-C16:0), EC 2.7.7.41
   CTP + H+ + 1,2-dihexadecanoyl-sn-glycerol 3-phosphate -> CDP-1,2-dihexadecanoylglycerol + Diphosphate  (cytosol)
   Genes: 6666666.58937.peg.1501

65. Phosphatidylglycerol synthase (n-C16:0), EC 2.7.8.5
   CDP-1,2-dihexadecanoylglycerol + Glycerol 3-phosphate -> CMP + H+ + Phosphatidylglycerophosphate (dihexadecanoyl, n-C16:0)  (cytosol)
   Genes: 6666666.58937.peg.1212

66. phosphatidylglycerol phosphate phosphatase (n-C16:0), EC 3.1.3.27
   H2O + Phosphatidylglycerophosphate (dihexadecanoyl, n-C16:0) -> Phosphatidylglycerol (dihexadecanoyl, n-C16:0) + phosphate  (cytosol)
   Genes: 6666666.58937.peg.1785

67. Phospholipase A1 (phosphatidylglycerol, n-C16:0)
   H2O + Phosphatidylglycerol (dihexadecanoyl, n-C16:0) -> 2-Acyl-sn-glycero-3-phosphoglycerol (n-C16:0) + H+ + Hexadecanoate (n-C16:0)  (cytosol)
   Genes: 6666666.58937.peg.1505

68. Phospholipase A2 (phosphatidylglycerol, n-C16:0)
   H2O + Phosphatidylglycerol (dihexadecanoyl, n-C16:0) -> 1-Acyl-sn-glycero-3-phosphoglycerol (n-C16:0) + H+ + Hexadecanoate (n-C16:0)  (cytosol)
   Genes: 6666666.58937.peg.1505

69. Phosphatidylserine syntase (n-C16:0), EC 2.7.8.8
   CDP-1,2-dihexadecanoylglycerol + L-serine -> CMP + H+ + phosphatidylserine (dihexadecanoyl, n-C16:0)  (cytosol)
   Genes: 6666666.58937.peg.1265

70. Phosphatidylserine decarboxylase (n-C16:0), EC 4.1.1.65
   H+ + phosphatidylserine (dihexadecanoyl, n-C16:0) -> CO2 + phosphatidylethanolamine (dihexadecanoyl, n-C16:0)  (cytosol)
   Genes: 6666666.58937.peg.969

71. Phospholipase A1 (phosphatidylethanolamine, n-C16:0), EC 3.1.1.32
   H2O + phosphatidylethanolamine (dihexadecanoyl, n-C16:0) -> 2-Acyl-sn-glycero-3-phosphoethanolamine (n-C16:0) + H+ + Hexadecanoate (n-C16:0)  (cytosol)
   Genes: 6666666.58937.peg.1505

72. Phospholipase A2 (phosphatidylethanolamine, n-C16:0)
   H2O + phosphatidylethanolamine (dihexadecanoyl, n-C16:0) -> 1-Acyl-sn-glycero-3-phosphoethanolamine (n-C16:0) + H+ + Hexadecanoate (n-C16:0)  (cytosol)
   Genes: 6666666.58937.peg.1505

73. Phospholipase A1 (phosphatidate, n-C16:0)
   H2O + 1,2-dihexadecanoyl-sn-glycerol 3-phosphate -> 2-hexadecanoyl-sn-glycerol 3-phosphate + Hexadecanoate (n-C16:0)  (cytosol)
   Genes: 6666666.58937.peg.1505

74. Phospholipase A2 (phosphatidate, n-C16:0)
   H2O + 1,2-dihexadecanoyl-sn-glycerol 3-phosphate -> 1-hexadecanoyl-sn-glycerol 3-phosphate + H+ + Hexadecanoate (n-C16:0)  (cytosol)
   Genes: 6666666.58937.peg.1505

75. 1-hexadecanoyl-sn-glycerol 3-phosphate O-acyltransferase (n-C16:0), EC 2.3.1.51
   1-hexadecanoyl-sn-glycerol 3-phosphate + Palmitoyl-ACP (n-C16:0ACP) -> acyl carrier protein + 1,2-dihexadecanoyl-sn-glycerol 3-phosphate  (cytosol)
   Genes: 6666666.58937.peg.562

76. glycerol-3-phosphate acyltransferase (C16:1), EC 2.3.1.15
   Glycerol 3-phosphate + cis-hexadec-9-enoyl-[acyl-carrier protein] (n-C16:1) -> 1-hexadec-9-enoyl-sn-glycerol 3-phosphate + acyl carrier protein  (cytosol)
   Genes: 6666666.58937.peg.415 and 6666666.58937.peg.386

77. 1-hexadec-7-enoyl-sn-glycerol 3-phosphate O-acyltransferase (n-C16:1), EC 2.3.1.51
   1-hexadec-9-enoyl-sn-glycerol 3-phosphate + cis-hexadec-9-enoyl-[acyl-carrier protein] (n-C16:1) -> acyl carrier protein + 1,2-dihexadec-9-enoyl-sn-glycerol 3-phosphate  (cytosol)
   Genes: 6666666.58937.peg.562

78. CDP-diacylglycerol synthetase (n-C16:1), EC 2.7.7.41
   CTP + H+ + 1,2-dihexadec-9-enoyl-sn-glycerol 3-phosphate -> CDP-1,2-dihexadec-9-enoylglycerol + Diphosphate  (cytosol)
   Genes: 6666666.58937.peg.1501

79. Phosphatidylglycerol synthase (n-C16:1), EC 2.7.8.5
   CDP-1,2-dihexadec-9-enoylglycerol + Glycerol 3-phosphate -> CMP + H+ + Phosphatidylglycerophosphate (dihexadec-9-enoyl, n-C16:1)  (cytosol)
   Genes: 6666666.58937.peg.1212

80. phosphatidylglycerol phosphate phosphatase (n-C16:1), EC 3.1.3.27
   H2O + Phosphatidylglycerophosphate (dihexadec-9-enoyl, n-C16:1) -> Phosphatidylglycerol (dihexadec-9-enoyl, n-C16:1) + phosphate  (cytosol)
   Genes: 6666666.58937.peg.1785

81. Phospholipase A1 (phosphatidylglycerol, n-C16:1)
   H2O + Phosphatidylglycerol (dihexadec-9-enoyl, n-C16:1) -> 2-Acyl-sn-glycero-3-phosphoglycerol (n-C16:1) + H+ + Hexadecenoate (n-C16:1)  (cytosol)
   Genes: 6666666.58937.peg.1505

82. Phospholipase A2 (phosphatidylglycerol, n-C16:1)
   H2O + Phosphatidylglycerol (dihexadec-9-enoyl, n-C16:1) -> 1-Acyl-sn-glycero-3-phosphoglycerol (n-C16:1) + H+ + Hexadecenoate (n-C16:1)  (cytosol)
   Genes: 6666666.58937.peg.1505

83. Phosphatidylserine syntase (n-C16:1), EC 2.7.8.8
   CDP-1,2-dihexadec-9-enoylglycerol + L-serine -> CMP + H+ + phosphatidylserine (dihexadec-9-enoyl, n-C16:1)  (cytosol)
   Genes: 6666666.58937.peg.1265

84. Phosphatidylserine decarboxylase (n-C16:1), EC 4.1.1.65
   H+ + phosphatidylserine (dihexadec-9-enoyl, n-C16:1) -> CO2 + phosphatidylethanolamine (dihexadec-9enoyl, n-C16:1)  (cytosol)
   Genes: 6666666.58937.peg.969

85. Phospholipase A1 (phosphatidylethanolamine, n-C16:1)
   H2O + phosphatidylethanolamine (dihexadec-9enoyl, n-C16:1) -> 2-Acyl-sn-glycero-3-phosphoethanolamine (n-C16:1) + H+ + Hexadecenoate (n-C16:1)  (cytosol)
   Genes: 6666666.58937.peg.1505

86. Phospholipase A2 (phosphatidylethanolamine, n-C16:1)
   H2O + phosphatidylethanolamine (dihexadec-9enoyl, n-C16:1) -> 1-Acyl-sn-glycero-3-phosphoethanolamine (n-C16:1) + H+ + Hexadecenoate (n-C16:1)  (cytosol)
   Genes: 6666666.58937.peg.1505

87. Phospholipase A1 (phosphatidate, n-C16:1)
   H2O + 1,2-dihexadec-9-enoyl-sn-glycerol 3-phosphate -> 2-hexadec-9-enoyl-sn-glycerol 3-phosphate + Hexadecenoate (n-C16:1)  (cytosol)
   Genes: 6666666.58937.peg.1505

88. Phospholipase A2 (phosphatidate, n-C16:1)
   H2O + 1,2-dihexadec-9-enoyl-sn-glycerol 3-phosphate -> 1-hexadec-9-enoyl-sn-glycerol 3-phosphate + H+ + Hexadecenoate (n-C16:1)  (cytosol)
   Genes: 6666666.58937.peg.1505

89. glycerol-3-phosphate acyltransferase (C18:0), EC 2.3.1.15
   Glycerol 3-phosphate + Octadecanoyl-ACP (n-C18:0ACP) -> 1-octadecanoyl-sn-glycerol 3-phosphate + acyl carrier protein  (cytosol)
   Genes: 6666666.58937.peg.415 and 6666666.58937.peg.386

90. 1-octadecanoyl-sn-glycerol 3-phosphate O-acyltransferase (n-C18:0), EC 2.3.1.51
   1-octadecanoyl-sn-glycerol 3-phosphate + Octadecanoyl-ACP (n-C18:0ACP) -> acyl carrier protein + 1,2-dioctadecanoyl-sn-glycerol 3-phosphate  (cytosol)
   Genes: 6666666.58937.peg.562